Glycine, serine and threonine metabolism in Sinorhizobium medicae (strain WSM419)
Subsystem of Path2Models BMID000000141224, a genome-scale metabolic model of Sinorhizobium medicae (strain WSM419). It holds 50 reactions and 106 genes.
The model assigns no subsystems; reactions are grouped by the KEGG pathway of their KEGG reaction, so a group may be only a fragment of its pathway. Arrows are two-way because the pipeline did not curate directions.

1. 3-Phosphoserine:2-oxoglutarate aminotransferase, EC 2.6.1.52
   2-oxoglutarate + O-phospho-L-serine <-> 3-phospho-hydroxypyruvate + L-glutamate  (intracellular)
   Genes: Smed_2619 or MetaCyc_GJAL_2661_MONOMER
   KEGG R04173

2. 3-Phospho-D-glycerate:NAD+ 2-oxidoreductase, EC 1.1.1.95
   H(+) + NADH(2-) + 3-phospho-hydroxypyruvate <-> 3-phospho-D-glycerate + NAD(+)  (intracellular)
   Genes: Smed_2158 or Smed_2466 or Smed_2618 or Smed_5864 or Smed_5903 or MetaCyc_GJAL_2660_MONOMER
   KEGG R01513

3. 2-Phospho-D-glycerate 2,3-phosphomutase, EC 5.4.2.1, 5.4.2.4
   3-phospho-D-glycerate <-> 2-phospho-D-glycerate  (intracellular)
   Genes: Smed_0513 or Smed_2994 or Smed_3372 or MetaCyc_GJAL_3943_MONOMER or MetaCyc_GJAL_520_MONOMER or MetaCyc_GJAL_3044_MONOMER or MetaCyc_GJAL_3602_MONOMER or MetaCyc_GJAL_3429_MONOMER
   KEGG R01518

4. ATP:(R)-glycerate 2-phosphotransferase, EC 2.7.1.165, 2.7.1.31
   H(+) + 2-phospho-D-glycerate + ADP <-> D-glycerate + ATP  (intracellular)
   Genes: MetaCyc_GJAL_5624_MONOMER
   KEGG R08572

5. D-Glycerate:NAD+ 2-oxidoreductase, EC 1.1.1.26, 1.1.1.29, 1.1.1.79, 1.1.1.81
   H(+) + NADH(2-) + 3-hydroxypyruvate <-> D-glycerate + NAD(+)  (intracellular)
   Genes: Smed_3163 or Smed_3362 or Smed_4311 or Smed_5604 or Smed_3380
   KEGG R01388

6. D-Glycerate:NADP+ 2-oxidoreductase, EC 1.1.1.79, 1.1.1.81, 1.1.1.92
   H(+) + 3-hydroxypyruvate + NADPH <-> D-glycerate + NADP(+)  (intracellular)
   Genes: Smed_3163 or Smed_3362 or Smed_4311 or Smed_5604 or Smed_3380 or MetaCyc_GJAL_3215_MONOMER or MetaCyc_GJAL_5624_MONOMER or MetaCyc_GJAL_4372_MONOMER
   KEGG R01392

7. ATP:(R)-glycerate 3-phosphotransferase, EC 2.7.1.31
   H(+) + 3-phospho-D-glycerate + ADP <-> D-glycerate + ATP  (intracellular)
   Genes: MetaCyc_GJAL_4372_MONOMER
   KEGG R01514

8. p-Cumic alcohol:NADP+ oxidoreductase, EC 1.2.1.8
   H2O + betaine aldehyde + NADP(+) <-> 2 H(+) + betaine + NADPH  (intracellular)
   Genes: Smed_0563
   KEGG R02566

9. p-cumic alcohol:NAD+ oxidoreductase, EC 1.2.1.3, 1.2.1.8
   H2O + betaine aldehyde + NAD(+) <-> 2 H(+) + NADH(2-) + betaine  (intracellular)
   Genes: Smed_0563 or MetaCyc_GJAL_572_MONOMER
   KEGG R02565

10. Trimethylaminoacetate:L-homosysteine S-methyltransferase, EC 2.1.1.5
   homocysteine zwitterion + betaine <-> N,N-dimethylglycine zwitterion + L-methionine zwitterion  (intracellular)
   Genes: Smed_1771 or Smed_1784 or Smed_2870
   KEGG R02821

11. N,N-dimethylglycine:electron-transfer flavoprotein oxidoreductase (demethylating), EC 1.5.8.4
   H2O + Electron-transferring flavoprotein + N,N-dimethylglycine zwitterion <-> a reduced electron-transfer flavoprotein + sarcosine + formaldehyde  (intracellular)
   Genes: Smed_2198 or Smed_5112
   KEGG R01565

12. sarcosine:electron-transfer flavoprotein oxidoreductase (demethylating), EC 1.5.8.3
   H2O + Electron-transferring flavoprotein + sarcosine <-> a reduced electron-transfer flavoprotein + glycine + formaldehyde  (intracellular)
   Genes: Smed_2102 or Smed_2749 or Smed_2750 or Smed_2751 or Smed_2752 or Smed_3286 or Smed_3287 or Smed_3288 or Smed_3289
   KEGG R00611

13. sarcosine:oxygen oxidoreductase (demethylating), EC 1.5.3.1
   H2O + sarcosine + dioxygen <-> hydrogen peroxide + glycine + formaldehyde  (intracellular)
   Genes: Smed_2102 or Smed_2749 or Smed_2750 or Smed_2751 or Smed_2752 or Smed_3286 or Smed_3287 or Smed_3288 or Smed_3289 or MetaCyc_GJAL_2792_MONOMER or MetaCyc_GJAL_2793_MONOMER or MetaCyc_GJAL_2794_MONOMER or MetaCyc_GJAL_2795_MONOMER or MetaCyc_GJAL_3343_MONOMER or MetaCyc_GJAL_3344_MONOMER or MetaCyc_GJAL_3345_MONOMER or MetaCyc_GJAL_3346_MONOMER
   KEGG R00610

14. L-Serine:glyoxylate aminotransferase, EC 2.6.1.45
   L-serine + glyoxylate <-> glycine + 3-hydroxypyruvate  (intracellular)
   Genes: Smed_5312 or Smed_0816
   KEGG R00588

15. L-Allothreonine acetaldehyde-lyase, EC 4.1.2.48, 4.1.2.49, 4.1.2.5
   glycine + acetaldehyde <-> L-allothreonine zwitterion  (intracellular)
   Genes: Smed_2712
   KEGG R06171

16. 5,10-Methylenetetrahydrofolate:glycine hydroxymethyltransferase, EC 2.1.2.1
   (6R)-5,10-methylenetetrahydrofolate + H2O + glycine <-> L-serine + (6S)-5,6,7,8-tetrahydrofolate  (intracellular)
   Genes: Smed_0816 or Smed_1184 or Smed_3311 or Smed_3316 or MetaCyc_GJAL_826_MONOMER or MetaCyc_GJAL_2129_MONOMER
   KEGG R00945

17. L-Serine:pyruvate aminotransferase, EC 2.6.1.51
   pyruvate + L-serine <-> L-alanine zwitterion + 3-hydroxypyruvate  (intracellular)
   Genes: Smed_5312 or MetaCyc_GJAL_5374_MONOMER
   KEGG R00585

18. O-phospho-L-serine phosphohydrolase, EC 3.1.3.2, 3.1.3.26, 3.1.3.3, 3.1.3.8
   H2O + O-phospho-L-serine <-> L-serine + phosphate  (intracellular)
   Genes: Smed_2012 or MetaCyc_GJAL_2044_MONOMER
   KEGG R00582

19. L-serine ammonia-lyase, EC 4.2.1.13, 4.3.1.15, 4.3.1.17, 4.3.1.19
   NH4(+) + pyruvate <-> L-serine  (intracellular)
   Genes: Smed_1037 or Smed_1373 or Smed_3695 or MetaCyc_GJAL_1056_MONOMER
   KEGG R00220

20. CDP-diacylglycerol:L-serine 3-phosphatidyltransferase, EC 2.7.8.8
   H(+) + CMP + 3-sn-phosphatidyl-L-serine <-> a CDP-diacylglycerol + L-serine  (intracellular)
   Genes: Smed_0724 or MetaCyc_GJAL_734_MONOMER
   KEGG R01800

21. L-serine hydro-lyase [adding 1-C-(indol-3-yl)glycerol 3-phosphate; L-tryptophan and glyceraldehyde-3-phosphate-forming], EC 4.2.1.20
   H2O + D-glyceraldehyde 3-phosphate + L-tryptophan zwitterion <-> L-serine + (1S,2R)-1-C-(indol-3-yl)glycerol 3-phosphate(2-)  (intracellular)
   Genes: Smed_3237 or Smed_3238 or MetaCyc_GJAL_3289_MONOMER or MetaCyc_GJAL_3290_MONOMER
   KEGG R02722

22. L-serine hydro-lyase (adding homocysteine; L-cystathionine-forming), EC 4.2.1.22
   H2O + L-cystathionine dizwitterion <-> homocysteine zwitterion + L-serine  (intracellular)
   Genes: MetaCyc_GJAL_1388_MONOMER or MetaCyc_GJAL_3610_MONOMER
   KEGG R01290

23. S-aminomethyldihydrolipoylprotein:(6S)-tetrahydrofolate aminomethyltransferase (ammonia-forming), EC 2.1.2.10
   NH4(+) + dihydrolipoylprotein + (6R)-5,10-methylenetetrahydrofolate <-> (6S)-5,6,7,8-tetrahydrofolate + S(8)-aminomethyldihydrolipoylprotein  (intracellular)
   Genes: Smed_1184 or Smed_3311 or Smed_3316 or Smed_0816
   KEGG R04125

24. glycine:lipoylprotein oxidoreductase (decarboxylating and acceptor-aminomethylating), EC 1.4.4.2
   CO(2) + S(8)-aminomethyldihydrolipoylprotein <-> glycine + lipoylprotein  (intracellular)
   Genes: Smed_1182
   KEGG R03425

25. L-threonine acetaldehyde-lyase (glycine-forming), EC 4.1.2.48, 4.1.2.5
   glycine + acetaldehyde <-> L-threonine zwitterion  (intracellular)
   Genes: Smed_2712 or MetaCyc_GJAL_2754_MONOMER
   KEGG R00751

26. L-threonine ammonia-lyase (2-oxobutanoate-forming), EC 4.3.1.19
   NH4(+) + 2-oxobutanoate <-> L-threonine zwitterion  (intracellular)
   Genes: Smed_1373 or Smed_3695 or MetaCyc_GJAL_1397_MONOMER or MetaCyc_GJAL_3756_MONOMER
   KEGG R00996

27. O-phospho-L-homoserine phosphate-lyase (adding water;L-threonine-forming), EC 4.2.3.1, 4.2.99.2
   O-phosphonato-L-homoserine(2-) + H2O <-> L-threonine zwitterion + phosphate  (intracellular)
   Genes: Smed_0536 or MetaCyc_GJAL_543_MONOMER
   KEGG R01466

28. L-threonine:NAD+ oxidoreductase, EC 1.1.1.103
   2 H(+) + NADH(2-) + L-2-amino-3-oxobutanoate <-> L-threonine zwitterion + NAD(+)  (intracellular)
   Genes: Smed_2224 or MetaCyc_GJAL_2258_MONOMER
   KEGG R01465

29. L-Homoserine:NAD+ oxidoreductase, EC 1.1.1.3
   H(+) + NADH(2-) + L-aspartate 4-semialdehyde <-> L-homoserine zwitterion + NAD(+)  (intracellular)
   Genes: Smed_1453
   KEGG R01773

30. ATP:L-homoserine O-phosphotransferase, EC 2.7.1.39
   H(+) + O-phosphonato-L-homoserine(2-) + ADP <-> ATP + L-homoserine zwitterion  (intracellular)
   Genes: Smed_0528 or MetaCyc_GJAL_535_MONOMER
   KEGG R01771

31. L-homoserine:NADP+ oxidoreductase, EC 1.1.1.3
   H(+) + L-aspartate 4-semialdehyde + NADPH <-> L-homoserine zwitterion + NADP(+)  (intracellular)
   Genes: Smed_1453 or MetaCyc_GJAL_1485_MONOMER
   KEGG R01775

32. L-Aspartate-4-semialdehyde:NADP+ oxidoreductase (phosphorylating), EC 1.2.1.11
   H(+) + 4-phosphonato-L-aspartic acid(2-) + NADPH <-> L-aspartate 4-semialdehyde + NADP(+) + phosphate  (intracellular)
   Genes: Smed_3182 or MetaCyc_GJAL_3234_MONOMER
   KEGG R02291

33. L-2,4-diaminobutyrate:2-oxoglutarate 4-aminotransferase, EC 2.6.1.-, 2.6.1.76
   2-oxoglutarate + L-2,4-diazaniumylbutyrate <-> L-aspartate 4-semialdehyde + L-glutamate  (intracellular)
   Genes: Smed_3704
   KEGG R06977

34. L-Aspartate-4-semialdehyde:NAD+ oxidoreductase, EC 1.2.1.-
   H2O + L-aspartate 4-semialdehyde + NAD(+) <-> H(+) + H(+) + NADH(2-) + L-aspartate(1-)  (intracellular)
   Genes: Smed_3703
   KEGG R09805

35. ATP:L-aspartate 4-phosphotransferase, EC 2.7.2.4
   ATP + L-aspartate(1-) <-> 4-phosphonato-L-aspartic acid(2-) + ADP  (intracellular)
   Genes: Smed_2504 or MetaCyc_GJAL_2544_MONOMER
   KEGG R00480

36. dihydrolipoylprotein:NAD+ oxidoreductase, EC 1.8.1.4
   H(+) + NADH(2-) + lipoylprotein <-> dihydrolipoylprotein + NAD(+)  (intracellular)
   Genes: Smed_1081 or Smed_2829 or Smed_2936
   KEGG R03815

37. R08557, EC 1.1.1.-, 1.1.1.1, 1.1.99.1
   H(+) + NADH(2-) + betaine aldehyde <-> NAD(+) + choline  (intracellular)
   Genes: Smed_0371 or Smed_0562 or Smed_3611 or Smed_4865
   KEGG R08557

38. choline:acceptor 1-oxidoreductase, EC 1.1.99.1
   choline + an oxidized electron acceptor <-> AH2 + betaine aldehyde  (intracellular)
   Genes: Smed_0371 or Smed_0562 or Smed_3611 or Smed_4865 or MetaCyc_GJAL_571_MONOMER or MetaCyc_GJAL_3216_MONOMER
   KEGG R01025

39. R08558, EC 1.1.1.-, 1.1.1.1
   H(+) + betaine aldehyde + NADPH <-> NADP(+) + choline  (intracellular)
   Genes: Smed_0371 or Smed_0562 or Smed_3611 or Smed_4865
   KEGG R08558

40. Glycine:2-oxoglutarate aminotransferase, EC 2.6.1.4, 2.6.1.44
   2-oxoglutarate + glycine <-> glyoxylate + L-glutamate  (intracellular)
   Genes: Smed_5312
   KEGG R00372

41. Glycine:ferricytochrome-c oxidoreductase (deaminating), EC 1.4.2.1
   H2O + 2 ferricytochrome c + glycine <-> 2 H(+) + NH4(+) + 2 ferrocytochrome c + glyoxylate  (intracellular)
   Genes: Smed_5312
   KEGG R00364

42. glycine:oxygen oxidoreductase (deaminating), EC 1.4.3.19, 1.4.3.3
   H2O + glycine + dioxygen <-> NH4(+) + hydrogen peroxide + glyoxylate  (intracellular)
   Genes: Smed_5312 or MetaCyc_GJAL_4234_MONOMER
   KEGG R00366

43. D-serine ammonia-lyase, EC 4.3.1.18
   NH4(+) + pyruvate <-> D-serine zwitterion  (intracellular)
   Genes: Smed_2092 or MetaCyc_GJAL_2125_MONOMER
   KEGG R00221

44. aminoacetone:oxygen oxidoreductase(deaminating), EC 1.4.3.21, 1.4.3.4
   NH4(+) + hydrogen peroxide + methylglyoxal <-> ammonioacetone + H2O + dioxygen  (intracellular)
   KEGG R02529

45. L-cystathionine cysteine-lyase (deaminating; 2-oxobutanoate-forming), EC 4.4.1.1
   H2O + L-cystathionine dizwitterion <-> NH4(+) + 2-oxobutanoate + L-cysteine zwitterion  (intracellular)
   Genes: MetaCyc_GJAL_3610_MONOMER
   KEGG R01001

46. Acetyl-CoA:glycine C-acetyltransferase, EC 2.3.1.29, 2.3.1.37
   H(+) + CoA + L-2-amino-3-oxobutanoate <-> acetyl-CoA(4-) + glycine  (intracellular)
   Genes: Smed_2225 or MetaCyc_GJAL_2259_MONOMER
   KEGG R00371

47. succinyl-CoA:glycine C-succinyltransferase (decarboxylating), EC 2.3.1.37
   H(+) + glycine + succinyl-CoA(5-) <-> CoA + CO(2) + 5-aminolevulinate  (intracellular)
   Genes: Smed_2880
   KEGG R00830

48. Creatine amidinohydrolase, EC 3.5.3.3
   H2O + creatine zwitterion <-> urea + sarcosine  (intracellular)
   KEGG R01566

49. R09800, EC 4.2.1.108
   H2O + ectoine zwitterion <-> N-alpha-Acetyl-L-2,4-diaminobutyrate  (intracellular)
   Genes: Smed_3693
   KEGG R09800

50. N2-acetyl-L-2,4-diaminobutanoate amidohydrolase, EC 3.5.1.-
   H2O + N-alpha-Acetyl-L-2,4-diaminobutyrate <-> acetate + L-2,4-diazaniumylbutyrate  (intracellular)
   Genes: Smed_3692
   KEGG R09801

Genes: Smed_0513, Smed_2994, Smed_3372, MetaCyc_GJAL_3943_MONOMER, MetaCyc_GJAL_520_MONOMER, MetaCyc_GJAL_3044_MONOMER, MetaCyc_GJAL_3602_MONOMER, MetaCyc_GJAL_3429_MONOMER, Smed_0371, Smed_0562, Smed_3611, Smed_4865, MetaCyc_GJAL_571_MONOMER, MetaCyc_GJAL_3216_MONOMER, Smed_0563, MetaCyc_GJAL_572_MONOMER, Smed_5312, Smed_0816, MetaCyc_GJAL_5374_MONOMER, Smed_2158, Smed_2466, Smed_2618, Smed_5864, Smed_5903, MetaCyc_GJAL_2660_MONOMER, Smed_2198, Smed_5112, Smed_2712, Smed_2504, MetaCyc_GJAL_2544_MONOMER, Smed_2619, MetaCyc_GJAL_2661_MONOMER, Smed_2102, Smed_2749, Smed_2750, Smed_2751, Smed_2752, Smed_3286, Smed_3287, Smed_3288, Smed_3289, MetaCyc_GJAL_2792_MONOMER, MetaCyc_GJAL_2793_MONOMER, MetaCyc_GJAL_2794_MONOMER, MetaCyc_GJAL_2795_MONOMER, MetaCyc_GJAL_3343_MONOMER, MetaCyc_GJAL_3344_MONOMER, MetaCyc_GJAL_3345_MONOMER, MetaCyc_GJAL_3346_MONOMER, Smed_2012, MetaCyc_GJAL_2044_MONOMER, Smed_1184, Smed_3311, Smed_3316, MetaCyc_GJAL_826_MONOMER, MetaCyc_GJAL_2129_MONOMER, Smed_1373, Smed_3695, MetaCyc_GJAL_1397_MONOMER, MetaCyc_GJAL_3756_MONOMER, MetaCyc_GJAL_2754_MONOMER, Smed_0536, MetaCyc_GJAL_543_MONOMER, Smed_2224, MetaCyc_GJAL_2258_MONOMER, Smed_2225, MetaCyc_GJAL_2259_MONOMER, Smed_3182, MetaCyc_GJAL_3234_MONOMER, Smed_1037, MetaCyc_GJAL_1056_MONOMER, Smed_0528, MetaCyc_GJAL_535_MONOMER, Smed_1182, Smed_2880, Smed_1453, MetaCyc_GJAL_1485_MONOMER, Smed_2092, MetaCyc_GJAL_2125_MONOMER, Smed_3163, Smed_3362, Smed_4311, Smed_5604, Smed_3380, MetaCyc_GJAL_3215_MONOMER, MetaCyc_GJAL_5624_MONOMER, MetaCyc_GJAL_4372_MONOMER, Smed_1081, Smed_2829, Smed_2936, Smed_0724, MetaCyc_GJAL_734_MONOMER, Smed_3237, Smed_3238, MetaCyc_GJAL_3289_MONOMER, MetaCyc_GJAL_3290_MONOMER, Smed_3693, Smed_3692, Smed_3704, Smed_3703, Smed_1771, Smed_1784, Smed_2870, MetaCyc_GJAL_4234_MONOMER, MetaCyc_GJAL_1388_MONOMER, MetaCyc_GJAL_3610_MONOMER